# Lipoic acid metabolism - Sphingomonas sp. FARSPH
KEGG pathway sphf00785
Organism: Sphingomonas sp. FARSPH (Prokaryotes > Bacteria > Alphaproteobacteria > Sphingomonas)
Genes are placed on KEGG's reference pathway by orthology. The organism may not use every step.
Class: Metabolism > Metabolism of cofactors and vitamins

[Pyruvate oxidation, pyruvate => acetyl-CoA (module M00307, complete in this genome)]
1) Pyruvate + Thiamin diphosphate => 2-(alpha-Hydroxyethyl)thiamine diphosphate. Pyruvate + Thiamin diphosphate <=> 2-(alpha-Hydroxyethyl)thiamine diphosphate + CO2 (R00014, EC 1.2.4.1). Catalysed by pyruvate dehydrogenase E1 component subunit alpha: pdhA (DM480_13985); pyruvate dehydrogenase E1 component subunit beta: DM480_13990.
2) 2-(alpha-Hydroxyethyl)thiamine diphosphate + Enzyme N6-(lipoyl)lysine <=> [Dihydrolipoyllysine-residue acetyltransferase] S-acetyldihydrolipoyllysine + Thiamin diphosphate (R03270, EC 1.2.4.1). Catalysed by pyruvate dehydrogenase E1 component subunit alpha: pdhA; pyruvate dehydrogenase E1 component subunit beta: DM480_13990.
3) [Dihydrolipoyllysine-residue acetyltransferase] S-acetyldihydrolipoyllysine => Acetyl-CoA + Enzyme N6-(dihydrolipoyl)lysine. Acetyl-CoA + Enzyme N6-(dihydrolipoyl)lysine <=> CoA + [Dihydrolipoyllysine-residue acetyltransferase] S-acetyldihydrolipoyllysine (R02569, EC 2.3.1.12). Catalysed by pyruvate dehydrogenase E2 component (dihydrolipoyllysine-residue acetyltransferase): DM480_02895.
- Alternative to steps 1-3: Pyruvate => Acetyl-CoA. Pyruvate + CoA + NAD+ <=> Acetyl-CoA + CO2 + NADH + H+ (R00209, EC 1.2.1.104). Catalysed by pyruvate dehydrogenase E1 component subunit alpha: pdhA; pyruvate dehydrogenase E1 component subunit beta: DM480_13990; dihydrolipoyl dehydrogenase: lpdA (DM480_02875), lpdA (DM480_11240); pyruvate dehydrogenase E2 component (dihydrolipoyllysine-residue acetyltransferase): DM480_02895.
4) Enzyme N6-(dihydrolipoyl)lysine <=> Enzyme N6-(lipoyl)lysine. Enzyme N6-(dihydrolipoyl)lysine + NAD+ <=> Enzyme N6-(lipoyl)lysine + NADH + H+ (R07618, EC 1.8.1.4). Catalysed by dihydrolipoyl dehydrogenase: lpdA.

[Glycine cleavage system (module M00621, complete in this genome)]
1) Glycine + Lipoylprotein <=> [Protein]-S8-aminomethyldihydrolipoyllysine + CO2 (R03425, EC 1.4.4.2). Catalysed by glycine cleavage system P protein (glycine dehydrogenase) subunit 1: DM480_03330; glycine cleavage system P protein (glycine dehydrogenase) subunit 2: DM480_03325.
2) [Protein]-S8-aminomethyldihydrolipoyllysine + Tetrahydrofolate <=> Dihydrolipoylprotein + 5,10-Methylenetetrahydrofolate + Ammonia (R04125, EC 2.1.2.10). Catalysed by glycine cleavage system T protein (aminomethyltransferase): DM480_03340.
3) Dihydrolipoylprotein <=> Lipoylprotein. Dihydrolipoylprotein + NAD+ <=> Lipoylprotein + NADH + H+ (R03815, EC 1.8.1.4). Catalysed by dihydrolipoyl dehydrogenase: lpdA.
4) From the substrate of step 2: Glycine + Tetrahydrofolate => Ammonia + 5,10-Methylenetetrahydrofolate. Glycine + Tetrahydrofolate + NAD+ <=> 5,10-Methylenetetrahydrofolate + Ammonia + CO2 + NADH + H+ (R01221, EC 1.4.1.27). Catalysed by glycine cleavage system P protein (glycine dehydrogenase) subunit 1: DM480_03330; glycine cleavage system P protein (glycine dehydrogenase) subunit 2: DM480_03325; dihydrolipoyl dehydrogenase: lpdA; glycine cleavage system T protein (aminomethyltransferase): DM480_03340; glycine cleavage system H protein: gcvH (DM480_03335).

[Lipoic acid biosynthesis, plants and bacteria, octanoyl-ACP => dihydrolipoyl-E2/H (module M00881, complete in this genome)]
1) Octanoyl-[acp] => [Lipoyl-carrier protein E2]-N6-octanoyl-L-lysine. Reaction R12427. No gene is listed for this step.
2) [Lipoyl-carrier protein E2]-N6-octanoyl-L-lysine => Enzyme N6-(dihydrolipoyl)lysine. [Lipoyl-carrier protein E2]-N6-octanoyl-L-lysine + [Fe-S] cluster scaffold protein carrying a [4Fe-4S]2+ cluster + 2 S-Adenosyl-L-methionine + 2 Reduced [2Fe-2S] ferredoxin + 8 H+ <=> Enzyme N6-(dihydrolipoyl)lysine + [Fe-S] cluster scaffold protein + 2 Hydrogen sulfide + 4 Fe2+ + 2 L-Methionine + 2 5'-Deoxyadenosine + 2 Oxidized [2Fe-2S] ferredoxin (R12423, EC 2.8.1.8). Catalysed by lipoyl synthase: lipA (DM480_14615).
3) From the substrate of step 1: Octanoyl-[acp] => [Glycine cleavage system H]-N6-octanoyl-L-lysine. Reaction R12428. No gene is listed for this step.
4) [Glycine cleavage system H]-N6-octanoyl-L-lysine => Dihydrolipoylprotein. [Glycine cleavage system H]-N6-octanoyl-L-lysine + [Fe-S] cluster scaffold protein carrying a [4Fe-4S]2+ cluster + 2 S-Adenosyl-L-methionine + 2 Reduced [2Fe-2S] ferredoxin + 8 H+ <=> Dihydrolipoylprotein + [Fe-S] cluster scaffold protein + 2 Hydrogen sulfide + 4 Fe2+ + 2 L-Methionine + 2 5'-Deoxyadenosine + 2 Oxidized [2Fe-2S] ferredoxin (R12424, EC 2.8.1.8). Catalysed by lipoyl synthase: lipA.

[Further reactions]
- Links Enzyme N6-(dihydrolipoyl)lysine + 2-Methylpropanoyl-CoA and [Dihydrolipoyllysine-residue (2-methylpropanoyl)transferase] S-(2-methylpropanoyl)dihydrolipoyllysine. 2-Methylpropanoyl-CoA + Enzyme N6-(dihydrolipoyl)lysine <=> CoA + [Dihydrolipoyllysine-residue (2-methylpropanoyl)transferase] S-(2-methylpropanoyl)dihydrolipoyllysine (R02662, EC 2.3.1.168). Catalysed by 2-oxoisovalerate dehydrogenase E2 component (dihydrolipoyl transacylase): DM480_02505.
- Links Enzyme N6-(dihydrolipoyl)lysine + (S)-2-Methylbutanoyl-CoA and [Dihydrolipoyllysine-residue (2-methylpropanoyl)transferase] S-(2-methylbutanoyl)dihydrolipoyllysine. (S)-2-Methylbutanoyl-CoA + Enzyme N6-(dihydrolipoyl)lysine <=> CoA + [Dihydrolipoyllysine-residue (2-methylpropanoyl)transferase] S-(2-methylbutanoyl)dihydrolipoyllysine (R03174, EC 2.3.1.168). Catalysed by 2-oxoisovalerate dehydrogenase E2 component (dihydrolipoyl transacylase): DM480_02505.
- Links Enzyme N6-(dihydrolipoyl)lysine + 3-Methylbutanoyl-CoA and [Dihydrolipoyllysine-residue (2-methylpropanoyl)transferase] S-(3-methylbutanoyl)dihydrolipoyllysine. 3-Methylbutanoyl-CoA + Enzyme N6-(dihydrolipoyl)lysine <=> CoA + [Dihydrolipoyllysine-residue (2-methylpropanoyl)transferase] S-(3-methylbutanoyl)dihydrolipoyllysine (R04097, EC 2.3.1.168). Catalysed by 2-oxoisovalerate dehydrogenase E2 component (dihydrolipoyl transacylase): DM480_02505.
- 2-Oxoglutarate + Thiamin diphosphate => 3-Carboxy-1-hydroxypropyl-ThPP. 2-Oxoglutarate + Thiamin diphosphate <=> 3-Carboxy-1-hydroxypropyl-ThPP + CO2 (R00621, EC 1.2.4.2). Catalysed by 2-oxoglutarate dehydrogenase E1 component: sucA (DM480_11225).
- 3-Carboxy-1-hydroxypropyl-ThPP + Enzyme N6-(lipoyl)lysine <=> [Dihydrolipoyllysine-residue succinyltransferase] S-succinyldihydrolipoyllysine + Thiamin diphosphate (R03316, EC 1.2.4.2). Catalysed by 2-oxoglutarate dehydrogenase E1 component: sucA.
- Links Thiamin diphosphate + 3-Methyl-2-oxobutanoic acid and 2-Methyl-1-hydroxypropyl-ThPP. 3-Methyl-2-oxobutanoic acid + Thiamin diphosphate <=> 2-Methyl-1-hydroxypropyl-ThPP + CO2 (R07599, EC 1.2.4.4). Catalysed by 2-oxoisovalerate dehydrogenase E1 component subunit alpha: DM480_02515; 2-oxoisovalerate dehydrogenase E1 component subunit beta: DM480_02510.
- Links 2-Methyl-1-hydroxypropyl-ThPP + Enzyme N6-(lipoyl)lysine and Thiamin diphosphate + [Dihydrolipoyllysine-residue (2-methylpropanoyl)transferase] S-(2-methylpropanoyl)dihydrolipoyllysine. 2-Methyl-1-hydroxypropyl-ThPP + Enzyme N6-(lipoyl)lysine <=> [Dihydrolipoyllysine-residue (2-methylpropanoyl)transferase] S-(2-methylpropanoyl)dihydrolipoyllysine + Thiamin diphosphate (R07600, EC 1.2.4.4). Catalysed by 2-oxoisovalerate dehydrogenase E1 component subunit alpha: DM480_02515; 2-oxoisovalerate dehydrogenase E1 component subunit beta: DM480_02510.
- Links Thiamin diphosphate + 4-Methyl-2-oxopentanoate and 3-Methyl-1-hydroxybutyl-ThPP. 4-Methyl-2-oxopentanoate + Thiamin diphosphate <=> 3-Methyl-1-hydroxybutyl-ThPP + CO2 (R07601, EC 1.2.4.4). Catalysed by 2-oxoisovalerate dehydrogenase E1 component subunit alpha: DM480_02515; 2-oxoisovalerate dehydrogenase E1 component subunit beta: DM480_02510.
- Links 3-Methyl-1-hydroxybutyl-ThPP + Enzyme N6-(lipoyl)lysine and Thiamin diphosphate + [Dihydrolipoyllysine-residue (2-methylpropanoyl)transferase] S-(3-methylbutanoyl)dihydrolipoyllysine. 3-Methyl-1-hydroxybutyl-ThPP + Enzyme N6-(lipoyl)lysine <=> [Dihydrolipoyllysine-residue (2-methylpropanoyl)transferase] S-(3-methylbutanoyl)dihydrolipoyllysine + Thiamin diphosphate (R07602, EC 1.2.4.4). Catalysed by 2-oxoisovalerate dehydrogenase E1 component subunit alpha: DM480_02515; 2-oxoisovalerate dehydrogenase E1 component subunit beta: DM480_02510.
- Links Thiamin diphosphate + (S)-3-Methyl-2-oxopentanoic acid and 2-Methyl-1-hydroxybutyl-ThPP. (S)-3-Methyl-2-oxopentanoic acid + Thiamin diphosphate <=> 2-Methyl-1-hydroxybutyl-ThPP + CO2 (R07603, EC 1.2.4.4). Catalysed by 2-oxoisovalerate dehydrogenase E1 component subunit alpha: DM480_02515; 2-oxoisovalerate dehydrogenase E1 component subunit beta: DM480_02510.
- Links 2-Methyl-1-hydroxybutyl-ThPP + Enzyme N6-(lipoyl)lysine and Thiamin diphosphate + [Dihydrolipoyllysine-residue (2-methylpropanoyl)transferase] S-(2-methylbutanoyl)dihydrolipoyllysine. 2-Methyl-1-hydroxybutyl-ThPP + Enzyme N6-(lipoyl)lysine <=> [Dihydrolipoyllysine-residue (2-methylpropanoyl)transferase] S-(2-methylbutanoyl)dihydrolipoyllysine + Thiamin diphosphate (R07604, EC 1.2.4.4). Catalysed by 2-oxoisovalerate dehydrogenase E1 component subunit alpha: DM480_02515; 2-oxoisovalerate dehydrogenase E1 component subunit beta: DM480_02510.
- [Dihydrolipoyllysine-residue succinyltransferase] S-glutaryldihydrolipoyllysine => Enzyme N6-(dihydrolipoyl)lysine + Glutaryl-CoA. Glutaryl-CoA + Enzyme N6-(dihydrolipoyl)lysine <=> CoA + [Dihydrolipoyllysine-residue succinyltransferase] S-glutaryldihydrolipoyllysine (R02571, EC 2.3.1.61). Catalysed by 2-oxoglutarate dehydrogenase E2 component (dihydrolipoamide succinyltransferase): DM480_11230.
- [Dihydrolipoyllysine-residue succinyltransferase] S-succinyldihydrolipoyllysine => Succinyl-CoA + Enzyme N6-(dihydrolipoyl)lysine. Succinyl-CoA + Enzyme N6-(dihydrolipoyl)lysine <=> CoA + [Dihydrolipoyllysine-residue succinyltransferase] S-succinyldihydrolipoyllysine (R02570, EC 2.3.1.61). Catalysed by 2-oxoglutarate dehydrogenase E2 component (dihydrolipoamide succinyltransferase): DM480_11230.

[Other genes on the map]
- DM480_04010: lipoate-protein ligase

[Modules complete in this genome]
- Glycine cleavage system (M00621)
- Pyruvate oxidation, pyruvate => acetyl-CoA (M00307)
- Lipoic acid biosynthesis, plants and bacteria, octanoyl-ACP => dihydrolipoyl-E2/H (M00881)
